One subsystem of YT_bin_21_pep (JianfengLiu1/Biohydrogen_GEMs_iMeta), a genome-scale metabolic model of an organism or community that the file does not name: 3 reactions.
The model file names no subsystems; reactions are grouped by the subsystem or pathway that their identifiers have in BiGG, VMH, KEGG or MetaCyc, so a group may be only a fragment of its pathway.

reaction | equation | compartment | EC | gene rule | PMID
Carboxymycobactin Fe loading reaction  spontaneous | Carboxymycobactin T (R=8 carbon, final carbon is carboxyl group) + Iron (Fe3+) → Iron(III) chelated carboxymycobactin T (R=8 carbon, final carbon is carboxyl group) | extracellular space | - | none (spontaneous) | -
Ferripyoverdine complex formation  P putida KT2440 specific | Iron (Fe3+) + Pyoverdine P putida specific ⇌ Ferrypyoverdine P putida KT2440 specific | extracellular space | - | none (spontaneous) | -
Mycobactin Fe loading reaction  spontaneous | Iron (Fe3+) + Mycobactin T → Iron III chelated mycobactin T | extracellular space | - | none (spontaneous) | -

Subsystem: Iron uptake and metabolism